Porphyrin metabolism - Dehalococcoides mccartyi CBDB1
KEGG pathway deh00860
Organism: Dehalococcoides mccartyi CBDB1 (Prokaryotes > Bacteria > Chloroflexota > Dehalococcoides)
Projected from a reference pathway through KEGG orthologs, so not all of it need apply to this organism.
Class: Metabolism > Metabolism of cofactors and vitamins

Porphyrins are a group of chemical compounds with the backbone ring structure consisting of four linked pyrrole units. Metal complexes of porphyrins, as well as those of corrinoids with the one-carbon shorter ring structure, play important biological roles. They include iron-containing heme, magnesium-containing chlorophyll, nickel-containing coenzyme F430 and cobalt-containing cobamide (such as vitamin B12 coenzyme) as shown in this map.

## Cobalamin biosynthesis, cobyrinate a,c-diamide => cobalamin (module M00122, complete in this genome)
1. Cob(II)yrinate a,c diamide => Adenosyl cobyrinate a,c diamide. 2 ATP + 2 Cob(II)yrinate a,c diamide + [Reduced NADPH---hemoprotein reductase] <=> 2 Triphosphate + 2 Adenosyl cobyrinate a,c diamide + [Oxidized NADPH---hemoprotein reductase] (R12184, EC 2.5.1.17). Catalysed by cob(I)alamin adenosyltransferase: cobA (cbdbA1069), cobA (cbdbA1141), cobA (cbdbA253).
2. Adenosyl cobyrinate a,c diamide => Adenosyl cobyrinate hexaamide. Adenosyl cobyrinate a,c diamide + 4 L-Glutamine + 4 ATP + 4 H2O <=> Adenosyl cobyrinate hexaamide + 4 L-Glutamate + 4 Orthophosphate + 4 ADP (R05225, EC 6.3.5.10). Catalysed by adenosylcobyric acid synthase: cobQ (cbdbA890).
3. Adenosyl cobyrinate hexaamide => Adenosyl cobinamide. ATP + Adenosyl cobyrinate hexaamide + (R)-1-Aminopropan-2-ol <=> ADP + Orthophosphate + Adenosyl cobinamide (R07302, EC 6.3.1.10). Catalysed by adenosylcobinamide-phosphate synthase: cobD (cbdbA1067), cobD (cbdbA254), cbiB (cbdbA638).
4. Adenosyl cobinamide => Adenosyl cobinamide phosphate. Adenosyl cobinamide + ATP <=> Adenosyl cobinamide phosphate + ADP (R05221, EC 2.7.1.156). Catalysed by adenosylcobinamide kinase / adenosylcobinamide-phosphate guanylyltransferase: cobU (cbdbA644). Alternatively: Adenosyl cobinamide + GTP <=> Adenosyl cobinamide phosphate + GDP (R06558, EC 2.7.1.156). Catalysed by adenosylcobinamide kinase / adenosylcobinamide-phosphate guanylyltransferase: cobU.
- Alternative to steps 3-4: Adenosyl cobyrinate hexaamide => Adenosyl cobinamide phosphate. Adenosyl cobyrinate hexaamide + D-1-Aminopropan-2-ol O-phosphate + ATP <=> Adenosyl cobinamide phosphate + ADP + Orthophosphate (R06529, EC 6.3.1.10). Catalysed by adenosylcobinamide-phosphate synthase: cobD, cbiB.
5. Adenosyl cobinamide phosphate => Adenosine-GDP-cobinamide. Adenosyl cobinamide phosphate + GTP <=> Adenosine-GDP-cobinamide + Diphosphate (R05222, EC 2.7.7.62). Catalysed by adenosylcobinamide kinase / adenosylcobinamide-phosphate guanylyltransferase: cobU.
6. New starting compound: Dimethylbenzimidazole => N1-(5-Phospho-alpha-D-ribosyl)-5,6-dimethylbenzimidazole. Nicotinate D-ribonucleotide + Dimethylbenzimidazole <=> Nicotinate + N1-(5-Phospho-alpha-D-ribosyl)-5,6-dimethylbenzimidazole + H+ (R04148, EC 2.4.2.21). Catalysed by nicotinate-nucleotide--dimethylbenzimidazole phosphoribosyltransferase: cobT (cbdbA641).
7. N1-(5-Phospho-alpha-D-ribosyl)-5,6-dimethylbenzimidazole => alpha-Ribazole. N1-(5-Phospho-alpha-D-ribosyl)-5,6-dimethylbenzimidazole + H2O <=> alpha-Ribazole + Orthophosphate (R04594, EC 3.1.3.73). Catalysed by alpha-ribazole phosphatase: cobC (cbdbA643).
8. Adenosine-GDP-cobinamide + alpha-Ribazole => Cobamide coenzyme. Cobamide coenzyme + GMP <=> Adenosine-GDP-cobinamide + alpha-Ribazole (R05223, EC 2.7.8.26). Catalysed by adenosylcobinamide-GDP ribazoletransferase: cobS (cbdbA642).

## Further reactions
- Cobalt-precorrin 7 => Cobalt-precorrin 8. Cobalt-precorrin 7 + S-Adenosyl-L-methionine <=> Cobalt-precorrin 8 + S-Adenosyl-L-homocysteine (R07775, EC 2.1.1.289). Catalysed by cobalt-precorrin-7 (C5)-methyltransferase: cbdbA247.
- Cobyrinate => Cob(II)yrinate a,c diamide. Cobyrinate + 2 L-Glutamine + 2 ATP + 2 H2O <=> Cob(II)yrinate a,c diamide + 2 L-Glutamate + 2 ADP + 2 Orthophosphate (R05815, EC 6.3.5.11). Catalysed by cobyrinic acid a,c-diamide synthase: cobB (cbdbA149).
- Hydrogenobyrinate => Hydrogenobyrinate a,c diamide. Hydrogenobyrinate + 2 L-Glutamine + 2 ATP + 2 H2O <=> Hydrogenobyrinate a,c diamide + 2 Orthophosphate + 2 L-Glutamate + 2 ADP (R05224, EC 6.3.5.9). Catalysed by cobyrinic acid a,c-diamide synthase: cobB.
- L-Glutamate => L-Glutamyl-tRNA(Glu). tRNA(Glu) + L-Glutamate + ATP <=> L-Glutamyl-tRNA(Glu) + Diphosphate + AMP (R05578, EC 6.1.1.17). Catalysed by glutamyl-tRNA synthetase: gltX (cbdbA1316).
- Cob(I)yrinate a,c diamide => Adenosyl cobyrinate a,c diamide. Cob(I)yrinate a,c diamide + ATP <=> Adenosyl cobyrinate a,c diamide + Triphosphate (R05220, EC 2.5.1.17). Catalysed by cob(I)alamin adenosyltransferase: cobA.
- Fe2+ => Fe3+. Oxygen + 4 Fe2+ + 4 H+ <=> 4 Fe3+ + 2 H2O (R00078, EC 1.16.3.1). Catalysed by bacterioferritin: cbdbA911.
- Adenosyl cobinamide => Adenosyl cobyrinate hexaamide. Adenosyl cobyrinate hexaamide + (R)-1-Aminopropan-2-ol <=> Adenosyl cobinamide + H2O (R05226, EC 3.5.1.90). Catalysed by adenosylcobinamide hydrolase: rdhF (cbdbA637), rdhF (cbdbA87).
- Cob(I)alamin => Cobamide coenzyme. ATP + Cob(I)alamin <=> Triphosphate + Cobamide coenzyme (R01492, EC 2.5.1.17). Catalysed by cob(I)alamin adenosyltransferase: cobA.
- Cobinamide => Adenosyl cobinamide. ATP + Cobinamide <=> Triphosphate + Adenosyl cobinamide (R07268, EC 2.5.1.17). Catalysed by cob(I)alamin adenosyltransferase: cobA.

## Modules complete in this genome
- Cobalamin biosynthesis, cobyrinate a,c-diamide => cobalamin (M00122)
